# Oleic Acid Oxidation (SMP0461159)

Organism: Citrobacter freundii ATCC 8090 = MTCC 1658
Category: Metabolite Pathway / Metabolic
Propagated by homology from SMP0002039

## Summary
The process of oleic acid B-oxidation starts with a 2-trans,5-cis-tetradecadienoyl-CoA that can be either be processed by an enoyl-CoA hydratase by interacting with a water molecules resulting in a 3-hydroxy-5-cis-tetradecenoyl-CoA, which can be oxidized in the fatty acid beta-oxidation. On the other hand 2-trans,5-cis-tetradecadienoyl-CoA can become a 3-trans,5-cis-tetradecadienoyl-CoA through a isomerase. This results interact with a water molecule through a acyl-CoA thioesterase resulting in a hydrogen ion, a coenzyme A and a 3,5-tetradecadienoate